Path2Models BMID000000140477: Isoquinoline alkaloid biosynthesis
Organism: Sphingobium sp. SYK-6
2 reactions and 5 genes.
The model assigns no subsystems; reactions are grouped by the KEGG pathway of their KEGG reaction, so a group may be only a fragment of its pathway. Arrows are two-way because the pipeline did not curate directions.

- 2-oxoglutarate + L-tyrosine zwitterion <-> 3-(4-hydroxyphenyl)pyruvate + L-glutamate in the intracellular. L-tyrosine:2-oxoglutarate aminotransferase (EC 2.6.1.1, 2.6.1.5, 2.6.1.57, 2.6.1.9), encoded by SLG_37020 or SLG_02130 or SLG_04260 or SLG_25710 or MetaCyc_GI2Q_2611_MONOMER. KEGG R00734.
- H(+) + H2O + dioxygen + L-tyrosine zwitterion <-> H(+) + NH4(+) + 3-(4-hydroxyphenyl)pyruvate + hydrogen peroxide in the intracellular. L-Tyrosine:oxygen oxidoreductase (deaminating) (EC 1.4.3.2), encoded by SLG_02130 or SLG_04260 or SLG_25710 or SLG_37020. KEGG R00729.